AGORA2 Salmonella enterica subsp enterica serovar Muenchen str 08 1125: Tyrosine metabolism
Organism: Salmonella enterica subsp enterica serovar Muenchen str 08 1125
22 reactions and 33 genes.

1. 3, 4-Dihydroxyphenylethyleneglycol:NAD+ Oxidoreductase, EC 1.1.1.1
   3,4-Dihydroxymandelaldehyde + proton + Nicotinamide adenine dinucleotide - reduced <=> 3,4-Dihydroxyphenylethyleneglycol + Nicotinamide adenine dinucleotide  (cytosol)
   Genes: WP_020437909.1 or L098_RS03490 or L098_RS12870 or L098_RS13795 or WP_000152557.1 or WP_000864928.1

2. 3-Hydroxyphenylacetate,NADH:oxygen oxidoreductase (3-hydroxylating), EC 1.14.13.3
   3-Hydroxyphenylacetate + proton + Nicotinamide adenine dinucleotide - reduced + O2 => (3,4-dihydroxyphenyl)acetate + Water + Nicotinamide adenine dinucleotide  (cytosol)
   Genes: L098_RS16255

3. 3,4-dihydroxyphenylacetate 2,3-dioxygenase, EC 1.13.11.15
   (3,4-dihydroxyphenyl)acetate + O2 => 5-Carboxymethyl-2-hydroxymuconate semialdehyde + proton  (cytosol)
   Genes: (L098_RS16235 or WP_000516978.1) or (L098_RS16235 or WP_000516978.1)

4. 4 carboxy 2 hydroxymuconate 6 semialdehyde dehydrogenase, EC 1.1.1.312
   5-Carboxymethyl-2-hydroxymuconate semialdehyde + Water + Nicotinamide adenine dinucleotide => 5-Carboxymethyl-2-hydroxymuconate + 2 proton + Nicotinamide adenine dinucleotide - reduced  (cytosol)
   Genes: L098_RS16240 or WP_000723524.1

5. 5 carboxymethyl 2 hydroxymuconate delta isomerase, EC 5.3.3.10
   5-Carboxymethyl-2-hydroxymuconate <=> 5-Carboxy-2-oxohept-3-enedioate  (cytosol)
   Genes: L098_RS16230 or WP_000170620.1

6. 5 carboxy 2 oxohept 3 enedioate decarboxylation, EC 4.1.1.68
   5-Carboxy-2-oxohept-3-enedioate + proton => 2-Hydroxyhepta-2-4-dienedioate + Carbon dioxide  (cytosol)
   Genes: L098_RS16245

7. 2-hydroxyhepta-2,4-diene-1,7-dioate isomerase, EC 4.1.1.68
   2-Hydroxyhepta-2-4-dienedioate <=> 2-Oxohept-3-ene-1,7-dioate  (cytosol)
   Genes: WP_021294583.1 or L098_RS16245

8. 2-oxo-hept-3-ene-1,7-dioate hydratase, EC 4.2.1.-
   2-Oxohept-3-ene-1,7-dioate + Water => 2,4-Dihydroxyhept-2-enedioate  (cytosol)
   Genes: L098_RS16225 or WP_000884795.1

9. 4- (2-Aminoethyl)-1, 2-Benzenediol:Oxygen Oxidoreductase (Deaminating) (Flavin-Containing), EC 1.4.3.21, 1.4.3.4, 1.4.9.2, 1.4.99.4
   Dopamine + Water + O2 => 3,4-Dihydroxyphenylacetaldehyde + Hydrogen peroxide + Ammonium  (cytosol)
   Genes: WP_001094307.1

10. Gentisate:oxygen 1,2-oxidoreductase (decyclizing)
   2,5-dihydroxybenzoate + O2 <=> proton + Maleylpyruvate  (cytosol)
   Genes: WP_001289857.1 or L098_RS22155

11. 3-Maleylpyruvate cis-trans-isomerase
   Maleylpyruvate <=> 3-Fumarylpyruvate  (cytosol)
   Genes: WP_000861341.1 or WP_000969434.1

12. Arogenate dehydrogenase (NAD+), EC 1.3.1.43
   L-Arogenate + Nicotinamide adenine dinucleotide <=> Carbon dioxide + Nicotinamide adenine dinucleotide - reduced + L-tyrosine  (cytosol)
   Genes: 1328334.3.3765_10_23.peg

13. 2-iminoacetate synthase
   S-Adenosyl-L-methionine + Nicotinamide adenine dinucleotide phosphate - reduced + L-tyrosine <=> 5-Deoxyadenosine + proton + Iminoglycine + L-methionine + Nicotinamide adenine dinucleotide phosphate + p-Cresol  (cytosol)
   Genes: 1328334.3.456.peg

14. Tyrosine Transaminase, EC 2.6.1.1, 2.6.1.5, 2.6.1.57, 2.6.1.9
   2-Oxoglutarate + L-tyrosine <=> 3-(4-hydroxyphenyl)pyruvate + L-glutamate  (cytosol)
   Genes: 1328334.3.2801_21.peg or 1328334.3.2846_21.peg or 1328334.3.4026_21.peg or 1328334.3.4416_20.peg or 1328334.3.74_16.peg

15. 4-Hydroxyphenylpyruvate:oxygen oxidoreductase (decarboxylating)
   2 3-(4-hydroxyphenyl)pyruvate + O2 => 2 4-hydroxyphenylacetate + 2 Carbon dioxide  (cytosol)
   Genes: WP_000815309.1

16. 4-hydroxyphenylacetate,nadh[c]:oxygen oxidoreductase (3-hydroxylating), EC 1.14.13.3
   4-hydroxyphenylacetate + proton + Nicotinamide adenine dinucleotide - reduced + O2 => (3,4-dihydroxyphenyl)acetate + Water + Nicotinamide adenine dinucleotide  (cytosol)
   Genes: L098_RS16255

17. Methylamine Oxidase, EC 1.4.3.6
   Water + methylammonium + O2 => formaldehyde + Hydrogen peroxide + Ammonium  (cytosol)
   Genes: WP_001094307.1

18. prephenate dehydrogenase, EC 1.3.1.12
   Nicotinamide adenine dinucleotide + Prephenate => 3-(4-hydroxyphenyl)pyruvate + Carbon dioxide + Nicotinamide adenine dinucleotide - reduced  (cytosol)
   Genes: 1328334.3.3765_10_23.peg

19. PrephenateNADP+ oxidoreductase(decarboxylating), EC 1.3.1.13
   Nicotinamide adenine dinucleotide phosphate + Prephenate => 3-(4-hydroxyphenyl)pyruvate + Carbon dioxide + Nicotinamide adenine dinucleotide phosphate - reduced  (cytosol)
   Genes: L098_RS18425

20. ATP:[protein]-L-tyrosine O-phosphotransferase (receptor-type)
   ATP + proton + Protein tyrosine <=> Protein Tyrosine Phosphate + ADP  (cytosol)
   Genes: WP_024153883.1

21. Catechol O-Methyltransferase, EC 2.1.1.6
   S-Adenosyl-L-methionine + Tyramine => N-methyltyraminium + S-Adenosyl-L-homocysteine + proton  (cytosol)
   Genes: L098_RS21325

22. Tyramine:Oxygen Oxidoreductase (Deaminating) (Flavin-Containing) (Cytosol), EC 1.4.3.21, 1.4.3.4, 1.4.9.2, 1.4.99.4
   Water + O2 + Tyramine => (4-hydroxyphenyl)acetaldehyde + Hydrogen peroxide + Ammonium  (cytosol)
   Genes: WP_001094307.1